One subsystem of Path2Models BMID000000140506, a genome-scale metabolic model of Nakamurella multipartita (strain ATCC 700099 / DSM 44233 / JCM 9543 / Y-104): 10 reactions and 14 genes.
The model assigns no subsystems; reactions are grouped by the KEGG pathway of their KEGG reaction, so a group may be only a fragment of its pathway. Arrows are two-way because the pipeline did not curate directions.

- Oleoyl-[acyl-carrier protein] + 2 H2O + an oxidized electron acceptor <-> Octadecanoyl-[acyl-carrier protein] + AH2 + dioxygen in the intracellular. Acyl-[acyl-carrier-protein],hydrogen-donor:oxygen oxidoreductase (EC 1.14.19.2), encoded by Namu_0992.
- H(+) + NADH(2-) + (2E)-Octadecenoyl-[acp] <-> Octadecanoyl-[acyl-carrier protein] + NAD(+) in the intracellular. R07765 (EC 1.3.1.93), encoded by Namu_2302.
- 2 H(+) + 2 ferrocytochrome b5 + stearoyl-CoA(4-) + dioxygen <-> 2 ferricytochrome b5 + 2 H2O + oleoyl-CoA(4-) in the intracellular. steroyl-CoA,hydrogen-donor:oxygen oxidoreductase (EC 1.14.19.1), encoded by Namu_0992 or MetaCyc_GHQL_350_MONOMER or MetaCyc_GHQL_1007_MONOMER or MetaCyc_GHQL_2443_MONOMER.
- H2O + oleoyl-CoA(4-) <-> H(+) + CoA + oleate in the intracellular. Oleoyl-CoA hydrolase (EC 3.1.2.-, 3.1.2.2, 3.1.2.20), encoded by Namu_3069.
- CO(2) + 3-Oxostearoyl-[acp] + holo-[acyl-carrier protein] <-> carboxyacetyl-[acyl-carrier protein] + palmitoyl-[acyl-carrier protein] in the intracellular. R07762 (EC 2.3.1.179, 2.3.1.199, 2.3.1.41), encoded by Namu_2038.
- H(+) + 3-Oxostearoyl-[acp] + NADPH <-> 3-Hydroxyoctadecanoyl-[acp] + NADP(+) in the intracellular. R07763 (EC 1.1.1.100), encoded by Namu_1537 or Namu_2301 or Namu_3844 or Namu_4721 or Namu_4724.
- H(+) + 3-oxooctadecanoyl-CoA(4-) + NADPH <-> 3-hydroxyoctadecanoyl-CoA(4-) + NADP(+) in the intracellular. R07759 (EC 1.1.1.-, 1.1.1.211, 1.1.1.330), encoded by Namu_1537 or Namu_2301 or Namu_3844 or Namu_4721 or Namu_4724.
- H2O + trans-2-octadecenoyl-CoA(4-) <-> 3-hydroxyoctadecanoyl-CoA(4-) in the intracellular. R07760 (EC 4.2.1.-, 4.2.1.134, 4.2.1.17, 4.2.1.74), no gene assigned.
- H2O + stearoyl-CoA(4-) <-> H(+) + CoA + stearate in the intracellular. Stearoyl-CoA hydrolase (EC 3.1.2.2, 3.1.2.20), encoded by Namu_3069.
- H2O + palmitoyl-CoA <-> H(+) + palmitate + CoA in the intracellular. Palmitoyl-CoA hydrolase (EC 3.1.2.2, 3.1.2.22), encoded by Namu_3069 or Namu_4574 or Namu_4702.

Genes: Namu_0992, Namu_2302, Namu_2038, Namu_1537, Namu_2301, Namu_3844, Namu_4721, Namu_4724, Namu_3069, Namu_4574, Namu_4702, MetaCyc_GHQL_350_MONOMER, MetaCyc_GHQL_1007_MONOMER, MetaCyc_GHQL_2443_MONOMER

Subsystem: Biosynthesis of unsaturated fatty acids